One subsystem of azospira_genomic (mishakula-group/community_sampling), a genome-scale metabolic model of an organism or community that the file does not name: 16 reactions and 8 genes.
The model file names no subsystems; reactions are grouped by the subsystem or pathway that their identifiers have in BiGG, VMH, KEGG or MetaCyc, so a group may be only a fragment of its pathway.

- NAD0 [oryzae_c] + L-Malate0 [oryzae_c] + 0.01 oryzae_MDH_oryzae_c upper bound [fraction_reaction] ⇌ H+0 [oryzae_c] + NADH0 [oryzae_c] + Oxaloacetate0 [oryzae_c] + 0.01 oryzae_MDH_oryzae_c lower bound [fraction_reaction]. (S)-malate:NAD+ oxidoreductase (EC 1.1.1.37), encoded by oryzae_NC_016616_1_2349163_2348180.
- H+0 [oryzae_c] + ATP0 [oryzae_c] + CoA0 [oryzae_c] + Itaconate0 [oryzae_c] + 0.01 oryzae_ITCOALm_oryzae_c upper bound [fraction_reaction] ⇌ Phosphate0 [oryzae_c] + ADP0 [oryzae_c] + Itaconyl-CoA0 [oryzae_c] + 0.01 oryzae_ITCOALm_oryzae_c lower bound [fraction_reaction]. Itaconate:CoA ligase (ADP-forming) (EC 6.2.1.5), encoded by oryzae_NC_016616_1_1500292_1501449 and oryzae_NC_016616_1_1501464_1502354.
- ATP0 [oryzae_c] + CoA0 [oryzae_c] + Succinate0 [oryzae_c] + 0.01 oryzae_SUCLm_oryzae_c upper bound [fraction_reaction] ⇌ Phosphate0 [oryzae_c] + ADP0 [oryzae_c] + Succinyl-CoA0 [oryzae_c] + 0.01 oryzae_SUCLm_oryzae_c lower bound [fraction_reaction]. Succinate:CoA ligase (ADP-forming) (EC 6.2.1.5), encoded by oryzae_NC_016616_1_1500292_1501449 and oryzae_NC_016616_1_1501464_1502354.
- H+0 [oryzae_c] + CO20 [oryzae_c] + Succinyl-CoA0 [oryzae_c] + 2 Reducedferredoxin0 [oryzae_c] + 0.01 oryzae_rxn31312_oryzae_c0_oryzae_c upper bound [fraction_reaction] ⇌ 2-Oxoglutarate0 [oryzae_c] + CoA0 [oryzae_c] + 2 Oxidizedferredoxin0 [oryzae_c] + 0.01 oryzae_rxn31312_oryzae_c0_oryzae_c lower bound [fraction_reaction]. 2-oxoglutarate synthase (EC 1.2.7.3, 1.2.7.9), no gene assigned.
- L-Malate0 [oryzae_c] + 0.01 oryzae_FUM_oryzae_c upper bound [fraction_reaction] ⇌ H2O0 [oryzae_c] + Fumarate0 [oryzae_c] + 0.01 oryzae_FUM_oryzae_c lower bound [fraction_reaction]. (S)-malate hydro-lyase (fumarate-forming) (EC 4.2.1.2), encoded by oryzae_NC_016616_1_3744827_3746209 or oryzae_NC_016616_1_954064_955434.
- Fumarate0 + Menaquinol 80 → Succinate0 + Menaquinone 80 in the oryzae_c. fumarate reductase (EC 1.3.5.1), encoded by oryzae_NC_016616_1_2350975_2352750 or oryzae_NC_016616_1_2352799_2353485. Closed in the default model.
- Succinate0 [oryzae_c] + Ubiquinone-80 [oryzae_c] + 0.01 oryzae_SUCDi_oryzae_c upper bound [fraction_reaction] → Fumarate0 [oryzae_c] + Ubiquinol-80 [oryzae_c]. fumarate reductase complex (i.e. FRD, involved in anaerobic respiration, repressed in aerobic respiration) (EC 1.3.5.1), encoded by oryzae_NC_016616_1_2350975_2352750 or oryzae_NC_016616_1_2352799_2353485.
- Fumarate0 [oryzae_c] + 2-Demethylmenaquinol 80 [oryzae_c] + 0.01 oryzae_rxn08528_oryzae_c0_oryzae_c upper bound [fraction_reaction] → Succinate0 [oryzae_c] + 2-Demethylmenaquinone 80 [oryzae_c]. fumarate reductase (EC 1.3.5.1), encoded by oryzae_NC_016616_1_2350975_2352750 or oryzae_NC_016616_1_2352799_2353485.
- Fumarate0 [oryzae_c] + mql70 [oryzae_e] + 0.01 oryzae_rxn13706_c0 upper bound [fraction_reaction] ⇌ Succinate0 [oryzae_c] + Menaquinone 70 [oryzae_e] + 0.01 oryzae_rxn13706_c0 lower bound [fraction_reaction]. succinate dehydrogenase (menaquinol 7:0 proton) (EC 1.3.5.1), encoded by oryzae_NC_016616_1_2350975_2352750 or oryzae_NC_016616_1_2352799_2353485.
- Citrate0 [oryzae_c] + 0.01 oryzae_ACONTa_oryzae_c upper bound [fraction_reaction] ⇌ H2O0 [oryzae_c] + cis-Aconitate0 [oryzae_c] + 0.01 oryzae_ACONTa_oryzae_c lower bound [fraction_reaction]. citrate hydro-lyase (cis-aconitate-forming) (EC 4.2.1.3, 4.2.1.4), encoded by oryzae_NC_016616_1_2342477_2345065.
- Isocitrate0 [oryzae_c] + 0.01 oryzae_ACONTb_oryzae_c upper bound [fraction_reaction] ⇌ H2O0 [oryzae_c] + cis-Aconitate0 [oryzae_c] + 0.01 oryzae_ACONTb_oryzae_c lower bound [fraction_reaction]. isocitrate hydro-lyase (cis-aconitate-forming) (EC 4.2.1.3, 4.2.1.4), encoded by oryzae_NC_016616_1_2342477_2345065.
- D-threo-Isocitric acid0 [oryzae_c] + 0.01 oryzae_rxn15280_oryzae_c0_oryzae_c upper bound [fraction_reaction] ⇌ H2O0 [oryzae_c] + cis-Aconitate0 [oryzae_c] + 0.01 oryzae_rxn15280_oryzae_c0_oryzae_c lower bound [fraction_reaction]. isocitrate hydro-lyase (cis-aconitate-forming) (EC 4.2.1.3, 4.2.1.4), encoded by oryzae_NC_016616_1_2342477_2345065.
- D-erythro-Isocitric acid0 [oryzae_c] + 0.01 oryzae_rxn15281_oryzae_c0_oryzae_c upper bound [fraction_reaction] ⇌ H2O0 [oryzae_c] + cis-Aconitate0 [oryzae_c] + 0.01 oryzae_rxn15281_oryzae_c0_oryzae_c lower bound [fraction_reaction]. isocitrate hydro-lyase (cis-aconitate-forming) (EC 4.2.1.3, 4.2.1.4), encoded by oryzae_NC_016616_1_2342477_2345065.
- Citrate0 [oryzae_c] + 0.01 oryzae_ACONT_oryzae_c upper bound [fraction_reaction] ⇌ Isocitrate0 [oryzae_c] + 0.01 oryzae_ACONT_oryzae_c lower bound [fraction_reaction]. citrate hydroxymutase (EC 4.2.1.3, 4.2.1.4), encoded by oryzae_NC_016616_1_2342477_2345065.
- Citrate0 [oryzae_c] + 0.01 oryzae_rxn15171_oryzae_c0_oryzae_c upper bound [fraction_reaction] ⇌ D-threo-Isocitric acid0 [oryzae_c] + 0.01 oryzae_rxn15171_oryzae_c0_oryzae_c lower bound [fraction_reaction]. citrate hydroxymutase (EC 4.2.1.3, 4.2.1.4), encoded by oryzae_NC_016616_1_2342477_2345065.
- Citrate0 [oryzae_c] + 0.01 oryzae_rxn15172_oryzae_c0_oryzae_c upper bound [fraction_reaction] ⇌ D-erythro-Isocitric acid0 [oryzae_c] + 0.01 oryzae_rxn15172_oryzae_c0_oryzae_c lower bound [fraction_reaction]. citrate hydroxymutase (EC 4.2.1.3, 4.2.1.4), encoded by oryzae_NC_016616_1_2342477_2345065.

Subsystem: reductive TCA cycle II